One subsystem of Generated by homology with MetaCyc database (JunGeng/Microbiota-D3), a genome-scale metabolic model of Methanosphaera stadtmanae DSM 3091: 4 reactions and 5 genes.

1. 2,3-bisphosphoglycerate-independent phosphoglycerate mutase;2,3-bisphosphoglycerate-dependent phosphoglycerate mutase;cofactor-independent phosphoglycerate mutase, EC 5.4.2.12
   2-phospho-D-glycerate ⇌ 3-phospho-D-glycerate  (system)
   Genes: MSP_RS02430 or MSP_RS06450
   Rhea 15904; KEGG R01518

2. phosphoglycerate kinase;3-phosphoglycerate kinase, EC 2.7.2.3
   ATP + 3-phospho-D-glycerate ⇌ ADP + 3-phospho-D-glyceroyl-phosphate  (system)
   Genes: MSP_RS06865
   Rhea 14804; KEGG R01512

3. enolase;phosphoglycerate enolase;phosphopyruvate hydratase, EC 4.2.1.11
   2-phospho-D-glycerate ⇌ phosphoenolpyruvate + H2O  (system)
   Genes: eno
   Rhea 10167; KEGG R00658

4. pyruvate dehydrogenase
   CoA + NAD+ + pyruvate → acetyl-CoA + CO2 + NADH  (system)
   Genes: MSP_RS05335
   Rhea 28042; KEGG R00209

Genes: MSP_RS02430, MSP_RS06450, eno, MSP_RS05335, MSP_RS06865

Subsystem: 1-butanol autotrophic biosynthesis (engineered)